N-Acetylneuraminate, N-Acetylmannosamine, and N-Acetylglucosamine Degradation (SMP0469532)

Organism: Aeromonas veronii B565
Category: Metabolite Pathway / Metabolic
Propagated by homology from SMP0002044

Summary:
The degradation of N-acetylneuraminate begins with its incorporation into the cytosol through a hydrogen symporter. Once inside the cytosol it is degraded by a N-acetylneuraminate lyase resulting in a release of a pyruvic acid and N-acetymannosamine. The latter compound is phosphorylated by an ATP driven N-Acetylmannosamine kinase resulting in the release of an ADP, a hydrogen ion and a N-Acetyl-D-mannosamine 6-phosphate. This phosphorylated compound is then metabolized by a putative N-acetylmannosamine-6-phosphate 2-epimerase resulting in the release of a N-Acetyl-D-glucosamine 6-phosphate. This compound is then deacetylated through a N-acetylglucosamine-6-phosphate deacetylase resulting in the release of an Acetic acid and a glucosamine 6-phosphate This compound can then be deaminated through a glucosamine-6-phosphate deaminase resulting in the release of an ammonium and a beta-D-fructofuranose 6-phosphate which can then be incorporated into the glycolysis pathway.